3-methylbutanol biosynthesis (engineered) in an organism or community that the file does not name
Subsystem of GCA_003479805.1 (dienerlab/2026_strain_course), a genome-scale metabolic model of an organism or community that the file does not name. It holds 18 reactions and 1 gene.

- NAD + Ethanol ⇌ H+ + NADH + Acetaldehyde in the cytosol. Ethanol:NAD+ oxidoreductase (EC 1.1.1.1), encoded by QUHV01000007_1_54.
- NAD + Glycerol ⇌ H+ + NADH + D-Glyceraldehyde in the cytosol. Glycerol:NAD+ oxidoreductase (EC 1.1.1.1), encoded by QUHV01000007_1_54.
- NAD + Retinol ⇌ H+ + NADH + Retinal in the cytosol. Retinol:NAD+ oxidoreductase (EC 1.1.1.1), encoded by QUHV01000007_1_54.
- NADH + Mevaldate → NAD + Mevalonic acid in the cytosol. (R)-Mevalonate:NAD+ oxidoreductase (EC 1.1.1.1), encoded by QUHV01000007_1_54.
- H+ + NADH + Propanal ⇌ NAD + Optal in the cytosol. Propane-1,3-diol:NAD+ 1-oxidoreductase (EC 1.1.1.1), encoded by QUHV01000007_1_54.
- NAD + 2-phenylethanol ⇌ H+ + NADH + alpha-Tolualdehyde in the cytosol. Phenylethylalcohol:NAD+ oxidoreductase (EC 1.1.1.1), encoded by QUHV01000007_1_54.
- NAD + Tyrosol ⇌ H+ + NADH + 4-Hydroxyphenylacetaldehyde in the cytosol. 4-Hydroxyphenylethanol:NAD+ oxidoreductase (EC 1.1.1.1), encoded by QUHV01000007_1_54.
- NAD + 5beta-Cholestane-3alpha,7alpha,26-triol ⇌ H+ + NADH + 3alpha,7alpha-Dihydroxy-5beta-cholestan-26-al in the cytosol. rxn03282 (EC 1.1.1.1), encoded by QUHV01000007_1_54.
- NAD + 3,4-Dihydroxyphenylethyleneglycol ⇌ H+ + NADH + 3,4-Dihydroxymandelaldehyde in the cytosol. 3,4-Dihydroxyphenylethyleneglycol:NAD+ oxidoreductase (EC 1.1.1.1), encoded by QUHV01000007_1_54.
- NAD + Isoamyl alcohol ⇌ H+ + NADH + 3-Methylbutanal in the cytosol. 3-Methylbutanol:NAD(P) oxidoreductase (EC 1.1.1.1), encoded by QUHV01000007_1_54.
- NAD + 1-Naphthalenemethanol ⇌ H+ + NADH + 1-Naphthaldehyde in the cytosol. 1-hydroxymethylnaphthalene:NAD+ oxidoreductase (EC 1.1.1.1), encoded by QUHV01000007_1_54.
- NAD + (2-Naphthyl)methanol ⇌ H+ + NADH + 2-Naphthaldehyde in the cytosol. (2-naphthyl)methanol:NAD+ oxidoreductase (EC 1.1.1.1), encoded by QUHV01000007_1_54.
- H+ + NADH + Chloral hydrate → H2O + NAD + Trichloroethanol in the cytosol. Trichloroethanol:NAD+ oxidoreductase (EC 1.1.1.1), encoded by QUHV01000007_1_54.
- H+ + NADH + Aldophosphamide ⇌ NAD + Alcophosphamide in the cytosol. alcophosphamide:NAD+ oxidoreductase (EC 1.1.1.1), encoded by QUHV01000007_1_54.
- NAD + 2-Phenyl-1,3-propanediol monocarbamate ⇌ H+ + NADH + 3-Carbamoyl-2-phenylpropionaldehyde in the cytosol. 2-phenyl-1,3-propanediol monocarbamate:NAD+ oxidoreductase (EC 1.1.1.1), encoded by QUHV01000007_1_54.
- NAD + 4-Hydroxy-5-phenyltetrahydro-1,3-oxazin-2-one ⇌ H+ + NADH + 5-Phenyl-1,3-oxazinane-2,4-dione in the cytosol. 4-hydroxy-5-phenyltetrahydro-1,3-oxazin-2-one:NAD+ oxidoreductase (EC 1.1.1.1), encoded by QUHV01000007_1_54.
- NAD + trans-3-Chloro-2-propene-1-ol ⇌ H+ + NADH + 3-Chloroallyl aldehyde in the cytosol. trans-3-Chloro-2-propene-1-ol:NAD+ oxidoreductase (EC 1.1.1.1), encoded by QUHV01000007_1_54.
- NAD + cis-3-Chloro-2-propene-1-ol ⇌ H+ + NADH + cis-3-Chloroallyl aldehyde in the cytosol. cis-3-Chloro-2-propene-1-ol:NAD+ oxidoreductase (EC 1.1.1.1), encoded by QUHV01000007_1_54.